A KEGG organism pathway
Organism: Flavobacterium sp. CLA17 (Prokaryotes > Bacteria > Bacteroidota > Flavobacterium)
The steps and any description are KEGG's general ones. This genome's genes are matched to them by orthology.
Only part of this genome's gene assignments is listed here.

[Reactions]
* L-Glutamine => Carbamoyl phosphate. 2 ATP + L-Glutamine + HCO3- + H2O <=> 2 ADP + Orthophosphate + L-Glutamate + Carbamoyl phosphate (R00575, EC 6.3.5.5). Catalysed by carbamoyl-phosphate synthase large subunit: carB (HAV12_005260); carbamoyl-phosphate synthase small subunit: carA (HAV12_004050).
* Carbamoyl phosphate => N-Carbamoyl-L-aspartate. Carbamoyl phosphate + L-Aspartate <=> Orthophosphate + N-Carbamoyl-L-aspartate (R01397, EC 2.1.3.2). Catalysed by aspartate carbamoyltransferase catalytic subunit: HAV12_008205.
* Orotate + 5-Phospho-alpha-D-ribose 1-diphosphate <=> Orotidine 5'-phosphate. Orotidine 5'-phosphate + Diphosphate <=> Orotate + 5-Phospho-alpha-D-ribose 1-diphosphate (R01870, EC 2.4.2.10). Catalysed by orotate phosphoribosyltransferase: HAV12_015940.
* Orotidine 5'-phosphate => UMP. Orotidine 5'-phosphate <=> UMP + CO2 (R00965, EC 4.1.1.23). Catalysed by orotidine-5'-phosphate decarboxylase: pyrF (HAV12_017250).
* dUTP => dUMP. dUTP + H2O <=> dUMP + Diphosphate (R02100, EC 3.6.1.23). Catalysed by dUTP diphosphatase: dut (HAV12_000700).
* Uracil => UMP. UMP + Diphosphate <=> Uracil + 5-Phospho-alpha-D-ribose 1-diphosphate (R00966, EC 2.4.2.9). Catalysed by uracil phosphoribosyltransferase: upp (HAV12_000815).
* UMP => Uridine. UMP + H2O <=> Uridine + Orthophosphate (R00963, EC 3.1.3.5). Catalysed by 5'/3'-nucleotidase: surE (HAV12_021790).
* Uridine => UMP. ATP + Uridine <=> ADP + UMP (R00964, EC 2.7.1.48). Catalysed by uridine kinase: udk (HAV12_005725).
* Uridine => UMP. UTP + Uridine <=> UDP + UMP (R00967). Catalysed by uridine kinase: udk.
* Uridine => UMP. GTP + Uridine <=> GDP + UMP (R00968, EC 2.7.1.48). Catalysed by uridine kinase: udk.
* Uridine => UMP. ITP + Uridine <=> IDP + UMP (R00970). Catalysed by uridine kinase: udk.
* Uridine => UMP. dGTP + Uridine <=> dGDP + UMP (R01880). Catalysed by uridine kinase: udk.
* Uridine => UMP. dTTP + Uridine <=> dTDP + UMP (R02097). Catalysed by uridine kinase: udk.
* Uridine => UMP. dCTP + Uridine <=> dCDP + UMP (R02327). Catalysed by uridine kinase: udk.
* Uridine => UMP. dUTP + Uridine <=> dUDP + UMP (R02332). Catalysed by uridine kinase: udk.
* dUMP => Deoxyuridine. dUMP + H2O <=> Deoxyuridine + Orthophosphate (R02102, EC 3.1.3.5). Catalysed by 5'/3'-nucleotidase: surE.
* dTMP => Thymidine. dTMP + H2O <=> Thymidine + Orthophosphate (R01569, EC 3.1.3.5). Catalysed by 5'/3'-nucleotidase: surE.
* dTTP => dTMP. dTTP + H2O <=> dTMP + Diphosphate (R11323, EC 3.6.1.-). Catalysed by nucleoside triphosphate pyrophosphatase: maf (HAV12_011690).
* UTP => UMP. UTP + H2O <=> UMP + Diphosphate (R00662, EC 3.6.1.-). Catalysed by nucleoside triphosphate pyrophosphatase: maf.
* CTP => CMP. CTP + H2O <=> CMP + Diphosphate (R00515, EC 3.6.1.-). Catalysed by nucleoside triphosphate pyrophosphatase: maf.
* Cytidine => CMP. ATP + Cytidine <=> ADP + CMP (R00513, EC 2.7.1.48). Catalysed by uridine kinase: udk.
* CMP => Cytidine. CMP + H2O <=> Cytidine + Orthophosphate (R00511, EC 3.1.3.5). Catalysed by 5'/3'-nucleotidase: surE.
* Cytidine => CMP. UTP + Cytidine <=> UDP + CMP (R00516). Catalysed by uridine kinase: udk.
* dCMP => Deoxycytidine. dCMP + H2O <=> Deoxycytidine + Orthophosphate (R01664, EC 3.1.3.5). Catalysed by 5'/3'-nucleotidase: surE.
* Deoxycytidine => Deoxyuridine. Deoxycytidine + H2O <=> Deoxyuridine + Ammonia (R02485, EC 3.5.4.5). Catalysed by cytidine deaminase: cdd (HAV12_021190).
* Cytidine => CMP. GTP + Cytidine <=> GDP + CMP (R00517, EC 2.7.1.48). Catalysed by uridine kinase: udk.
* Cytidine => CMP. dATP + Cytidine <=> dADP + CMP (R01548). Catalysed by uridine kinase: udk.
* Cytidine => Uridine. Cytidine + H2O <=> Uridine + Ammonia (R01878, EC 3.5.4.5). Catalysed by cytidine deaminase: cdd.
* Cytidine => CMP. dGTP + Cytidine <=> dGDP + CMP (R02091). Catalysed by uridine kinase: udk.
* Cytidine => CMP. dCTP + Cytidine <=> dCDP + CMP (R02371). Catalysed by uridine kinase: udk.
* Cytidine => CMP. dUTP + Cytidine <=> dUDP + CMP (R02372). Catalysed by uridine kinase: udk.
* 3'-UMP => Uridine. 3'-UMP + H2O <=> Uridine + Orthophosphate (R01877, EC 3.1.3.6). Catalysed by 5'/3'-nucleotidase: surE.
* 3'-CMP => Cytidine. 3'-CMP + H2O <=> Cytidine + Orthophosphate (R02370, EC 3.1.3.6). Catalysed by 5'/3'-nucleotidase: surE.

Name of this pathway: Pyrimidine metabolism - Flavobacterium sp. CLA17
KEGG pathway flav00240
Class: Metabolism > Nucleotide metabolism
